bin3_SPAdes_re-assembly_contigs.fa_assembly.RAST.mdl (vicru93/Community-scale-metabolic-modelling-in-AD), a genome-scale metabolic model of an organism or community that the file does not name: subsystems with one or two reactions (part 1 of 2)
The model file names no subsystems; reactions are grouped by the subsystem or pathway that their identifiers have in BiGG, VMH, KEGG or MetaCyc, so a group may be only a fragment of its pathway.

Biosynthesis of siderophore group nonribosomal peptides
1. Isochorismate pyruvate-hydrolase (rxn02177_c0), EC 3.3.2.1
   H2O + Isochorismate → Pyruvate + 2,3-Dihydroxy-2,3-dihydrobenzoate  (cytosol)
   Genes: bin3_SPAdes_re-assembly_contigs.fa_assembly.RAST.CDS.77 and bin3_SPAdes_re-assembly_contigs.fa_assembly.RAST.CDS.77_mRNA

Amino Acid Metabolism
1. aminopeptidase (rxn12637_c0), EC 3.4.13.18
   H2O + gly-asp-L ⇌ Glycine + L-Aspartate  (cytosol)
   Genes: bin3_SPAdes_re-assembly_contigs.fa_assembly.RAST.CDS.2759 and bin3_SPAdes_re-assembly_contigs.fa_assembly.RAST.CDS.326 and bin3_SPAdes_re-assembly_contigs.fa_assembly.RAST.CDS.2759_mRNA and bin3_SPAdes_re-assembly_contigs.fa_assembly.RAST.CDS.326_mRNA
2. methionyl aminopeptidase (rxn12634_c0)
   H2O + gly-glu-L ⇌ L-Glutamate + Glycine  (cytosol)
   Genes: bin3_SPAdes_re-assembly_contigs.fa_assembly.RAST.CDS.2759 and bin3_SPAdes_re-assembly_contigs.fa_assembly.RAST.CDS.326 and bin3_SPAdes_re-assembly_contigs.fa_assembly.RAST.CDS.2759_mRNA and bin3_SPAdes_re-assembly_contigs.fa_assembly.RAST.CDS.326_mRNA

superpathway of chorismate metabolism
1. 1,4-dihydroxy-2-naphthoate octaprenyltransferase (rxn08333_c0), EC 2.5.1.74
   1-4-Dihydroxy-2-naphthoate + Farnesylfarnesylgeraniol → CO2 + PPi + 2-Demethylmenaquinol 8  (cytosol)
   Genes: bin3_SPAdes_re-assembly_contigs.fa_assembly.RAST.CDS.599 and bin3_SPAdes_re-assembly_contigs.fa_assembly.RAST.CDS.599_mRNA

(aminomethyl)phosphonate degradation
1. diphosphate phosphohydrolase (rxn00001_c0), EC 3.6.1.1
   H2O + PPi → 2 Phosphate + H+  (cytosol)
   Genes: bin3_SPAdes_re-assembly_contigs.fa_assembly.RAST.CDS.1765 and bin3_SPAdes_re-assembly_contigs.fa_assembly.RAST.CDS.1358_mRNA and bin3_SPAdes_re-assembly_contigs.fa_assembly.RAST.CDS.1765_mRNA and bin3_SPAdes_re-assembly_contigs.fa_assembly.RAST.CDS.1358

Sulfur metabolism
1. L-homocysteine hydrogen-sulfide-lyase (deaminating; 2-oxobutanoate-forming) (rxn00949_c0), EC 4.4.1.2
   H2O + Homocysteine ⇌ NH3 + H+ + 2-Oxobutyrate + H2S  (cytosol)
   Genes: bin3_SPAdes_re-assembly_contigs.fa_assembly.RAST.CDS.273 and bin3_SPAdes_re-assembly_contigs.fa_assembly.RAST.CDS.273_mRNA
2. adenosine 3',5'-bisphosphate,sulfite:oxidized-thioredoxin oxidoreductase (3'-phosphoadenosine-5'-phosphosulfate -forming) (rxn05239_c0), EC 1.8.4.8
   3-phosphoadenylylsulfate + trdrd → Adenosine 3-5-bisphosphate + H+ + Sulfite + trdox  (cytosol)
   Genes: bin3_SPAdes_re-assembly_contigs.fa_assembly.RAST.CDS.1235 and bin3_SPAdes_re-assembly_contigs.fa_assembly.RAST.CDS.3699

Fatty acid biosynthesis
1. biotin-carboxyl-carrier-protein:carbon-dioxide ligase (ADP-forming) (rxn06672_c0), EC 6.3.4.14
   ATP + H2CO3 + Holo-[carboxylase] → ADP + Phosphate + H+ + Carboxybiotin-carboxyl-carrier protein  (cytosol)
   Genes: bin3_SPAdes_re-assembly_contigs.fa_assembly.RAST.CDS.961
2. Palmitate:CoA ligase (AMP-forming) (rxn00947_c0), EC 6.2.1.3
   ATP + CoA + Palmitate → PPi + AMP + H+ + Palmitoyl-CoA  (cytosol)
   Genes: bin3_SPAdes_re-assembly_contigs.fa_assembly.RAST.CDS.3327 and bin3_SPAdes_re-assembly_contigs.fa_assembly.RAST.CDS.1363 and bin3_SPAdes_re-assembly_contigs.fa_assembly.RAST.CDS.3327_mRNA and bin3_SPAdes_re-assembly_contigs.fa_assembly.RAST.CDS.1363_mRNA and bin3_SPAdes_re-assembly_contigs.fa_assembly.RAST.CDS.1838_mRNA and bin3_SPAdes_re-assembly_contigs.fa_assembly.RAST.CDS.2052_mRNA and bin3_SPAdes_re-assembly_contigs.fa_assembly.RAST.CDS.2052 and bin3_SPAdes_re-assembly_contigs.fa_assembly.RAST.CDS.1838

Phenylalanine metabolism
1. acetaldehyde:NAD+ oxidoreductase (CoA-acetylating) (rxn00171_c0), EC 1.2.1.10
   NAD + CoA + Acetaldehyde ⇌ NADH + Acetyl-CoA + H+  (cytosol)
   Genes: bin3_SPAdes_re-assembly_contigs.fa_assembly.RAST.CDS.4242 and bin3_SPAdes_re-assembly_contigs.fa_assembly.RAST.CDS.4242_mRNA and bin3_SPAdes_re-assembly_contigs.fa_assembly.RAST.CDS.2927_mRNA and bin3_SPAdes_re-assembly_contigs.fa_assembly.RAST.CDS.2927
2. L-Phenylalanine:2-oxoglutarate aminotransferase (rxn00493_c0), EC 2.6.1.57, 2.6.1.58, 2.6.1.9, 2.6.1.1, 2.6.1.5
   2-Oxoglutarate + L-Phenylalanine ⇌ L-Glutamate + Phenylpyruvate  (cytosol)
   Genes: (bin3_SPAdes_re-assembly_contigs.fa_assembly.RAST.CDS.196 and bin3_SPAdes_re-assembly_contigs.fa_assembly.RAST.CDS.3364 and bin3_SPAdes_re-assembly_contigs.fa_assembly.RAST.CDS.3364_mRNA) or bin3_SPAdes_re-assembly_contigs.fa_assembly.RAST.CDS.196

Fatty Acid Degradation
1. Acetyl-CoA:acetyl-CoA C-acetyltransferase (rxn00178_c0), EC 2.3.1.9
   2 Acetyl-CoA ⇌ CoA + Acetoacetyl-CoA  (cytosol)
   Genes: bin3_SPAdes_re-assembly_contigs.fa_assembly.RAST.CDS.2003 and bin3_SPAdes_re-assembly_contigs.fa_assembly.RAST.CDS.2003_mRNA

Folate biosynthesis
1. 2,5-Diaminopyrimidine nucleoside triphosphate mutase (rxn03421_c0), EC 3.5.4.16
   2,5-Diaminopyrimidine nucleoside triphosphate ⇌ 2,5-Diamino-6-(5'-triphosphoryl-3',4'-trihydroxy-2'-oxopentyl)- amino-4-oxopyrimidine  (cytosol)
   Genes: bin3_SPAdes_re-assembly_contigs.fa_assembly.RAST.CDS.524_mRNA and bin3_SPAdes_re-assembly_contigs.fa_assembly.RAST.CDS.524
2. 2-Amino-4-hydroxy-6-(erythro-1,2,3-trihydroxypropyl) dihydropteridine triphosphate hydrolase (rxn03174_c0), EC 3.5.4.16
   2,5-Diamino-6-(5'-triphosphoryl-3',4'-trihydroxy-2'-oxopentyl)- amino-4-oxopyrimidine → H2O + 7,8-Dihydroneopterin 3'-triphosphate  (cytosol)
   Genes: bin3_SPAdes_re-assembly_contigs.fa_assembly.RAST.CDS.897

L-lysine biosynthesis I
1. L-Aspartate-4-semialdehyde hydro-lyase (adding pyruvate and cyclizing) (rxn01644_c0), EC 4.2.1.52
   Pyruvate + L-Aspartate4-semialdehyde → 2 H2O + H+ + Dihydrodipicolinate  (cytosol)
   Genes: bin3_SPAdes_re-assembly_contigs.fa_assembly.RAST.CDS.1845 and bin3_SPAdes_re-assembly_contigs.fa_assembly.RAST.CDS.1845_mRNA

Peptidoglycan Metabolism
1. Undecaprenyl-diphospho-N-acetylmuramoyl-(N-acetylglucosamine)- (rxn03406_c0), EC 6.3.1.2
   ATP + NH3 + Undecaprenyl-diphospho-N-acetylmuramoyl-(N-acetylglucosamine)-L-alanyl-D-glutamyl-L-lysyl-D-alanyl-D-alanine → ADP + Phosphate + H+ + Undecaprenyl-diphospho-N-acetylmuramoyl-(N-acetylglucosamine)-L-alanyl-D-glutaminyl-L-lysyl-D-alanyl-D-alanine  (cytosol)
   Genes: bin3_SPAdes_re-assembly_contigs.fa_assembly.RAST.CDS.171 and bin3_SPAdes_re-assembly_contigs.fa_assembly.RAST.CDS.3061 and bin3_SPAdes_re-assembly_contigs.fa_assembly.RAST.CDS.3520_mRNA and bin3_SPAdes_re-assembly_contigs.fa_assembly.RAST.CDS.3520 and bin3_SPAdes_re-assembly_contigs.fa_assembly.RAST.CDS.3061_mRNA and bin3_SPAdes_re-assembly_contigs.fa_assembly.RAST.CDS.171_mRNA

Inositol phosphate metabolism
1. myo-Inositol-1-phosphate synthase (rxn00609_c0)
   Inositol 1-phosphate ⇌ D-glucose-6-phosphate  (cytosol)
   Genes: bin3_SPAdes_re-assembly_contigs.fa_assembly.RAST.CDS.3584 and bin3_SPAdes_re-assembly_contigs.fa_assembly.RAST.CDS.3437_mRNA and bin3_SPAdes_re-assembly_contigs.fa_assembly.RAST.CDS.3437 and bin3_SPAdes_re-assembly_contigs.fa_assembly.RAST.CDS.3584_mRNA

superoxide radicals degradation
1. Superoxide:superoxide oxidoreductase (rxn00206_c0), EC 1.15.1.1
   O2 + H2O2 → 2 H+ + 2 O2-  (cytosol)
   Genes: bin3_SPAdes_re-assembly_contigs.fa_assembly.RAST.CDS.2991_mRNA and bin3_SPAdes_re-assembly_contigs.fa_assembly.RAST.CDS.2991

Ubiquinone and other terpenoid-quinone biosynthesis
1. L-Tyrosine:2-oxoglutarate aminotransferase (rxn00527_c0), EC 2.6.1.1, 2.6.1.57, 2.6.1.5, 2.6.1.9
   2-Oxoglutarate + L-Tyrosine ⇌ L-Glutamate + p-hydroxyphenylpyruvate  (cytosol)
   Genes: (bin3_SPAdes_re-assembly_contigs.fa_assembly.RAST.CDS.196 and bin3_SPAdes_re-assembly_contigs.fa_assembly.RAST.CDS.3364 and bin3_SPAdes_re-assembly_contigs.fa_assembly.RAST.CDS.3364_mRNA) or bin3_SPAdes_re-assembly_contigs.fa_assembly.RAST.CDS.196

Respiration
1. polyphosphate kinase (rxn09176_c0), EC 2.7.4.1
   ATP + Phosphate ⇌ ADP + PPi  (cytosol)
   Genes: bin3_SPAdes_re-assembly_contigs.fa_assembly.RAST.CDS.2494 and bin3_SPAdes_re-assembly_contigs.fa_assembly.RAST.CDS.4009 and bin3_SPAdes_re-assembly_contigs.fa_assembly.RAST.CDS.4009_mRNA and bin3_SPAdes_re-assembly_contigs.fa_assembly.RAST.CDS.2494_mRNA

Oxidoreduction of electron transfer metabolites
1. NADH dehydrogenase (ubiquinone-8 & 3.5 protons) (rxn10122_c0), EC 1.6.5.3
   NADH [cytosol] + 4.5 H+ [cytosol] + Ubiquinone-8 [cytosol] → NAD [cytosol] + 3.5 H+ [extracellular space] + Ubiquinol-8 [cytosol]
   Genes: bin3_SPAdes_re-assembly_contigs.fa_assembly.RAST.CDS.3786_mRNA and bin3_SPAdes_re-assembly_contigs.fa_assembly.RAST.CDS.3786

rubber biosynthesis
1. Farnesyl diphosphate:Isopentenyl diphosphate farnesyl cistransferase (rxn03843_c0), EC 2.5.1.-
   Isopentenyldiphosphate + Farnesyldiphosphate → PPi + H+ + trans,trans,cis-Geranylgeranyl diphosphate  (cytosol)
   Genes: bin3_SPAdes_re-assembly_contigs.fa_assembly.RAST.CDS.1206 and bin3_SPAdes_re-assembly_contigs.fa_assembly.RAST.CDS.911 and bin3_SPAdes_re-assembly_contigs.fa_assembly.RAST.CDS.911_mRNA and bin3_SPAdes_re-assembly_contigs.fa_assembly.RAST.CDS.2563_mRNA and bin3_SPAdes_re-assembly_contigs.fa_assembly.RAST.CDS.2563 and bin3_SPAdes_re-assembly_contigs.fa_assembly.RAST.CDS.1206_mRNA

Carbon fixation in photosynthetic organisms
1. 3-phospho-D-glycerate carboxy-lyase (dimerizing; D-ribulose-1,5-bisphosphate-forming) (rxn00018_c0), EC 4.1.1.39
   H2O + CO2 + D-Ribulose 1,5-bisphosphate ⇌ 2 H+ + 2 3-Phosphoglycerate  (cytosol)
   Genes: bin3_SPAdes_re-assembly_contigs.fa_assembly.RAST.CDS.4299_mRNA and bin3_SPAdes_re-assembly_contigs.fa_assembly.RAST.CDS.4299

Peptidoglycan biosynthesis
1. Undecaprenyl-diphospho-N-acetylmuramoyl-(N-acetylglucosamine)-L-alanyl-gamma-D-glutamyl-L-lysyl-D-alanyl-D-alanine:ammonia ligase (ADP-forming) (rxn03407_c0), EC 6.3.5.-
   ATP + NH3 + Undecaprenyl-diphospho-N-acetylmuramoyl-(N-acetylglucosamine)-L-alanyl-gamma-D-glutamyl-L-lysyl-D-alanyl-D-alanine → ADP + Phosphate + H+ + Undecaprenyl-diphospho-N-acetylmuramoyl-(N-acetylglucosamine)-L-alanyl-D-isoglutaminyl-L-lysyl-D-alanyl-D-alanine  (cytosol)
   Genes: bin3_SPAdes_re-assembly_contigs.fa_assembly.RAST.CDS.171 and bin3_SPAdes_re-assembly_contigs.fa_assembly.RAST.CDS.3061 and bin3_SPAdes_re-assembly_contigs.fa_assembly.RAST.CDS.3520_mRNA and bin3_SPAdes_re-assembly_contigs.fa_assembly.RAST.CDS.3520 and bin3_SPAdes_re-assembly_contigs.fa_assembly.RAST.CDS.3061_mRNA and bin3_SPAdes_re-assembly_contigs.fa_assembly.RAST.CDS.171_mRNA
2. Undecaprenyl-diphospho-N-acetylmuramoyl-(N-acetylglucosamine)- (rxn03409_c0), EC 6.3.1.2
   ATP + NH3 + Undecaprenyl-diphospho-N-acetylmuramoyl--N-acetylglucosamine-L-ala-D-glu-meso-2-6-diaminopimeloyl-D-ala-D-ala → ADP + Phosphate + H+ + Undecaprenyl-diphospho-N-acetylmuramoyl-(N-acetylglucosamine)-L-alanyl-D-glutaminyl-meso-2,6-diaminopimeloyl-D-alanyl-D-alanine  (cytosol)
   Genes: bin3_SPAdes_re-assembly_contigs.fa_assembly.RAST.CDS.171 and bin3_SPAdes_re-assembly_contigs.fa_assembly.RAST.CDS.3061 and bin3_SPAdes_re-assembly_contigs.fa_assembly.RAST.CDS.3520_mRNA and bin3_SPAdes_re-assembly_contigs.fa_assembly.RAST.CDS.3520 and bin3_SPAdes_re-assembly_contigs.fa_assembly.RAST.CDS.3061_mRNA and bin3_SPAdes_re-assembly_contigs.fa_assembly.RAST.CDS.171_mRNA

Fatty acid activation
1. fatty-acid--CoA ligase (hexadecenoate), peroxisomal (rxn09450_c0)
   ATP + CoA + hexadecenoate → PPi + AMP + Hexadecenoyl-CoA  (cytosol)
   Genes: bin3_SPAdes_re-assembly_contigs.fa_assembly.RAST.CDS.3327 and bin3_SPAdes_re-assembly_contigs.fa_assembly.RAST.CDS.1363 and bin3_SPAdes_re-assembly_contigs.fa_assembly.RAST.CDS.3327_mRNA and bin3_SPAdes_re-assembly_contigs.fa_assembly.RAST.CDS.1363_mRNA and bin3_SPAdes_re-assembly_contigs.fa_assembly.RAST.CDS.1838_mRNA and bin3_SPAdes_re-assembly_contigs.fa_assembly.RAST.CDS.2052_mRNA and bin3_SPAdes_re-assembly_contigs.fa_assembly.RAST.CDS.2052 and bin3_SPAdes_re-assembly_contigs.fa_assembly.RAST.CDS.1838
2. fatty-acid--CoA ligase (octadecenoate) (rxn09448_c0)
   ATP + CoA + octadecenoate → PPi + AMP + Octadecenoyl-CoA  (cytosol)
   Genes: bin3_SPAdes_re-assembly_contigs.fa_assembly.RAST.CDS.3327 and bin3_SPAdes_re-assembly_contigs.fa_assembly.RAST.CDS.1363 and bin3_SPAdes_re-assembly_contigs.fa_assembly.RAST.CDS.3327_mRNA and bin3_SPAdes_re-assembly_contigs.fa_assembly.RAST.CDS.1363_mRNA and bin3_SPAdes_re-assembly_contigs.fa_assembly.RAST.CDS.1838_mRNA and bin3_SPAdes_re-assembly_contigs.fa_assembly.RAST.CDS.2052_mRNA and bin3_SPAdes_re-assembly_contigs.fa_assembly.RAST.CDS.2052 and bin3_SPAdes_re-assembly_contigs.fa_assembly.RAST.CDS.1838

adenosylcobalamin biosynthesis II (aerobic)
1. S-adenosyl-L-methionine:uroporphyrinogen-III C-methyltransferase (rxn05005_c0), EC 2.1.1.107
   S-Adenosyl-L-methionine + UroporphyrinogenIII ⇌ S-Adenosyl-homocysteine + H+ + Precorrin 1  (cytosol)
   Genes: bin3_SPAdes_re-assembly_contigs.fa_assembly.RAST.CDS.3980_mRNA and bin3_SPAdes_re-assembly_contigs.fa_assembly.RAST.CDS.3980
2. S-adenosyl-L-methionine:precorrin-1 C-methyltransferase (rxn05006_c0), EC 2.1.1.107
   S-Adenosyl-L-methionine + Precorrin 1 ⇌ S-Adenosyl-homocysteine + Precorrin 2  (cytosol)
   Genes: bin3_SPAdes_re-assembly_contigs.fa_assembly.RAST.CDS.3980_mRNA and bin3_SPAdes_re-assembly_contigs.fa_assembly.RAST.CDS.3980

Butanoate metabolism
1. Acetoacetate:CoA ligase (AMP-forming) (rxn00988_c0), EC 6.2.1.16
   ATP + CoA + Acetoacetate → PPi + AMP + H+ + Acetoacetyl-CoA  (cytosol)
   Genes: bin3_SPAdes_re-assembly_contigs.fa_assembly.RAST.CDS.3327 and bin3_SPAdes_re-assembly_contigs.fa_assembly.RAST.CDS.1363 and bin3_SPAdes_re-assembly_contigs.fa_assembly.RAST.CDS.3327_mRNA and bin3_SPAdes_re-assembly_contigs.fa_assembly.RAST.CDS.1363_mRNA and bin3_SPAdes_re-assembly_contigs.fa_assembly.RAST.CDS.1838_mRNA and bin3_SPAdes_re-assembly_contigs.fa_assembly.RAST.CDS.2052_mRNA and bin3_SPAdes_re-assembly_contigs.fa_assembly.RAST.CDS.2052 and bin3_SPAdes_re-assembly_contigs.fa_assembly.RAST.CDS.1838
2. (S)-2-Hydroxy-2-methyl-3-oxobutanoate carboxy-lyase (rxn15383_c0), EC 4.1.1.5
   H+ + (2S)-2-hydroxy-2-methyl-3-oxobutanoate → CO2 + (-)-acetoin  (cytosol)
   Genes: bin3_SPAdes_re-assembly_contigs.fa_assembly.RAST.CDS.4134 and bin3_SPAdes_re-assembly_contigs.fa_assembly.RAST.CDS.4134_mRNA

Tyrosine metabolism
1. L-tyrosine carboxy-lyase (tyramine-forming) (rxn00529_c0), EC 4.1.1.28, 4.1.1.25
   H+ + L-Tyrosine → CO2 + Tyramine  (cytosol)
   Genes: bin3_SPAdes_re-assembly_contigs.fa_assembly.RAST.CDS.872_mRNA and bin3_SPAdes_re-assembly_contigs.fa_assembly.RAST.CDS.872

Transport, Inner Membrane
1. Glycine betaine transport via ABC system (rxn05181_c0), EC 3.A.1.12.-
   H2O [cytosol] + ATP [cytosol] + BET [extracellular space] → ADP [cytosol] + Phosphate [cytosol] + H+ [cytosol] + BET [cytosol]
   Genes: bin3_SPAdes_re-assembly_contigs.fa_assembly.RAST.CDS.2914
2. (R)-Propane-1,2-diol transport via diffusion (extracellular to periplasm) (rxn07919_c0)
   (R)-1,2-Propanediol [cytosol] ⇌ (R)-1,2-Propanediol [extracellular space]

aerobic respiration I (cytochrome c)
1. dihydronicotinamide adenine dinucleotide-coenzyme Q reductase (rxn08975_c0), EC 1.6.5.3, 1.6.5.2, 1.6.5.9
   NADH + H+ + Ubiquinone-8 → NAD + Ubiquinol-8  (cytosol)
   Genes: bin3_SPAdes_re-assembly_contigs.fa_assembly.RAST.CDS.274_mRNA and bin3_SPAdes_re-assembly_contigs.fa_assembly.RAST.CDS.274

enterobacterial common antigen biosynthesis
1. UDP-N-acetyl-D-glucosamine:undecaprenyl-phosphate N-acetyl-D-glucosamine phosphotransferase (rxn08040_c0), EC 2.7.8.33
   UDP-N-acetylglucosamine + Undecaprenylphosphate ⇌ UMP + Undecaprenyl diphospho N-acetyl-glucosamine  (cytosol)
   Genes: bin3_SPAdes_re-assembly_contigs.fa_assembly.RAST.CDS.2703_mRNA and bin3_SPAdes_re-assembly_contigs.fa_assembly.RAST.CDS.2703

Lipopolysaccharide biosynthesis
1. Endotoxin Synthesis (lauroyl transferase) (rxn06865_c0), EC 2.3.1.241, 2.3.1.-
   kdo2-lipid iva + Dodecanoyl-ACP → Lauroyl-KDO2-lipid IV(A) + ACP  (cytosol)
   Genes: (bin3_SPAdes_re-assembly_contigs.fa_assembly.RAST.CDS.4234 and bin3_SPAdes_re-assembly_contigs.fa_assembly.RAST.CDS.4234_mRNA) or bin3_SPAdes_re-assembly_contigs.fa_assembly.RAST.CDS.4234

Benzoate degradation
1. 4-Carboxymuconolactone carboxy-lyase (rxn02483_c0), EC 4.1.1.44
   H+ + 4-Carboxymuconolactone → CO2 + 3-oxoadipate-enol-lactone  (cytosol)
   Genes: bin3_SPAdes_re-assembly_contigs.fa_assembly.RAST.CDS.2958_mRNA and bin3_SPAdes_re-assembly_contigs.fa_assembly.RAST.CDS.1077_mRNA and bin3_SPAdes_re-assembly_contigs.fa_assembly.RAST.CDS.502 and bin3_SPAdes_re-assembly_contigs.fa_assembly.RAST.CDS.1884_mRNA and bin3_SPAdes_re-assembly_contigs.fa_assembly.RAST.CDS.349 and bin3_SPAdes_re-assembly_contigs.fa_assembly.RAST.CDS.991 and bin3_SPAdes_re-assembly_contigs.fa_assembly.RAST.CDS.2958 and bin3_SPAdes_re-assembly_contigs.fa_assembly.RAST.CDS.502_mRNA and bin3_SPAdes_re-assembly_contigs.fa_assembly.RAST.CDS.991_mRNA and bin3_SPAdes_re-assembly_contigs.fa_assembly.RAST.CDS.1884 and bin3_SPAdes_re-assembly_contigs.fa_assembly.RAST.CDS.349_mRNA and bin3_SPAdes_re-assembly_contigs.fa_assembly.RAST.CDS.1077

long-chain fatty acid activation
1. acyl-coenzyme A ligase (rxn09449_c0), EC 6.2.1.3
   ATP + CoA + ocdca → PPi + AMP + H+ + strcoa  (cytosol)
   Genes: bin3_SPAdes_re-assembly_contigs.fa_assembly.RAST.CDS.3327 and bin3_SPAdes_re-assembly_contigs.fa_assembly.RAST.CDS.1363 and bin3_SPAdes_re-assembly_contigs.fa_assembly.RAST.CDS.3327_mRNA and bin3_SPAdes_re-assembly_contigs.fa_assembly.RAST.CDS.1363_mRNA and bin3_SPAdes_re-assembly_contigs.fa_assembly.RAST.CDS.1838_mRNA and bin3_SPAdes_re-assembly_contigs.fa_assembly.RAST.CDS.2052_mRNA and bin3_SPAdes_re-assembly_contigs.fa_assembly.RAST.CDS.2052 and bin3_SPAdes_re-assembly_contigs.fa_assembly.RAST.CDS.1838
2. acyl-coenzyme A ligase (rxn05736_c0), EC 6.2.1.3
   ATP + CoA + Myristic acid → PPi + AMP + H+ + Myristoyl-CoA  (cytosol)
   Genes: bin3_SPAdes_re-assembly_contigs.fa_assembly.RAST.CDS.3327 and bin3_SPAdes_re-assembly_contigs.fa_assembly.RAST.CDS.1363 and bin3_SPAdes_re-assembly_contigs.fa_assembly.RAST.CDS.3327_mRNA and bin3_SPAdes_re-assembly_contigs.fa_assembly.RAST.CDS.1363_mRNA and bin3_SPAdes_re-assembly_contigs.fa_assembly.RAST.CDS.1838_mRNA and bin3_SPAdes_re-assembly_contigs.fa_assembly.RAST.CDS.2052_mRNA and bin3_SPAdes_re-assembly_contigs.fa_assembly.RAST.CDS.2052 and bin3_SPAdes_re-assembly_contigs.fa_assembly.RAST.CDS.1838

nucleoside and nucleotide degradation (archaea)
1. ribose 1,5-bisphosphate isomerase (rxn10594_c0), EC 5.3.1.29
   Ribose 1,5-bisphosphate ⇌ 2 H+ + D-Ribulose 1,5-bisphosphate  (cytosol)
   Genes: bin3_SPAdes_re-assembly_contigs.fa_assembly.RAST.CDS.822

Nucleotide Metabolism
1. adenylate kinase (Inorganic triphosphate) (rxn10052_c0)
   AMP + Triphosphate ⇌ ADP + PPi  (cytosol)
   Genes: bin3_SPAdes_re-assembly_contigs.fa_assembly.RAST.CDS.3255 and bin3_SPAdes_re-assembly_contigs.fa_assembly.RAST.CDS.3255_mRNA

beta-Alanine metabolism
1. 3-aminopropanal:NAD+ oxidoreductase (rxn00653_c0), EC 1.2.1.3, 1.2.1.-, 1.2.1.19, 1.2.1.5
   NADH + 2 H+ + beta-Alanine ⇌ H2O + NAD + 3-Aminopropanal  (cytosol)
   Genes: bin3_SPAdes_re-assembly_contigs.fa_assembly.RAST.CDS.3003_mRNA and bin3_SPAdes_re-assembly_contigs.fa_assembly.RAST.CDS.3003

Cofactor and Prosthetic Group Metabolism
1. hydrogen peroxide reductase (thioredoxin) (rxn09296_c0), EC 1.11.1.-
   H2O2 + trdrd → 2 H2O + trdox  (cytosol)
   Genes: (bin3_SPAdes_re-assembly_contigs.fa_assembly.RAST.CDS.3988_mRNA and bin3_SPAdes_re-assembly_contigs.fa_assembly.RAST.CDS.3988) or (bin3_SPAdes_re-assembly_contigs.fa_assembly.RAST.CDS.1081 and bin3_SPAdes_re-assembly_contigs.fa_assembly.RAST.CDS.1081_mRNA)

lactate biosynthesis (archaea)
1. methylglyoxal reductase (F420-dependent) (rxn20835_c0), EC 1.1.1.-, 1.1.98.5
   H+ + L-Lactaldehyde + Oxidized-Factor-F420 ⇌ 2-Oxopropanal + Reduced-Factor-F420  (cytosol)
   Genes: bin3_SPAdes_re-assembly_contigs.fa_assembly.RAST.CDS.930 and bin3_SPAdes_re-assembly_contigs.fa_assembly.RAST.CDS.930_mRNA

reductive acetyl coenzyme A pathway I (homoacetogenic bacteria)
1. acetyl-CoA:corrinoid protein O-acetyltransferase (rxn19033_c0), EC 2.3.1.169
   Acetyl-CoA + Corrinoid-Fe-S-proteins [c0] ⇌ CoA + CO + CH3-Co(III)FeSP  (cytosol)
   Genes: bin3_SPAdes_re-assembly_contigs.fa_assembly.RAST.CDS.2868 and bin3_SPAdes_re-assembly_contigs.fa_assembly.RAST.CDS.1515_mRNA and bin3_SPAdes_re-assembly_contigs.fa_assembly.RAST.CDS.2868_mRNA and bin3_SPAdes_re-assembly_contigs.fa_assembly.RAST.CDS.1515
2. [c0] (rxn40505_c0), EC 1.2.7.4
   H2O + CO + 2 Oxidizedferredoxin ⇌ CO2 + 3 H+ + 2 Reducedferredoxin  (cytosol)
   Genes: (bin3_SPAdes_re-assembly_contigs.fa_assembly.RAST.CDS.732 and bin3_SPAdes_re-assembly_contigs.fa_assembly.RAST.CDS.1516 and bin3_SPAdes_re-assembly_contigs.fa_assembly.RAST.CDS.1517 and bin3_SPAdes_re-assembly_contigs.fa_assembly.RAST.CDS.1488 and bin3_SPAdes_re-assembly_contigs.fa_assembly.RAST.CDS.4122 and bin3_SPAdes_re-assembly_contigs.fa_assembly.RAST.CDS.1345 and bin3_SPAdes_re-assembly_contigs.fa_assembly.RAST.CDS.1518 and bin3_SPAdes_re-assembly_contigs.fa_assembly.RAST.CDS.4238) or (bin3_SPAdes_re-assembly_contigs.fa_assembly.RAST.CDS.4148 and bin3_SPAdes_re-assembly_contigs.fa_assembly.RAST.CDS.3459_mRNA and bin3_SPAdes_re-assembly_contigs.fa_assembly.RAST.CDS.3459 and bin3_SPAdes_re-assembly_contigs.fa_assembly.RAST.CDS.4148_mRNA)